AGORA2 Helicobacter pylori NQ1712: Respiration
Organism: Helicobacter pylori NQ1712
6 reactions and 6 genes.
Reactions are grouped by the subsystem they have in other AGORA2 strains.

- ADP [cytoplasm] + 4 proton [periplasm] + hydrogenphosphate [cytoplasm] → ATP [cytoplasm] + Water [cytoplasm] + 3 proton [cytoplasm]. ATP synthase (four protons for one ATP), periplasmatic, no gene assigned.
- 2 Ferrocytochrome C + 2 proton + 0.5 O2 → 2 Ferricytochrome c + Water in the cytoplasm. cytochrome-c oxidase (2 protons) (EC 1.9.3.1), encoded by HPNQ1712_RS06410 or HPNQ1712_RS06405 or HPNQ1712_RS06400 or HPNQ1712_RS06395.
- 4 proton [cytoplasm] + Menaquinol 8 [cytoplasm] + 0.5 O2 [cytoplasm] → Water [cytoplasm] + 4 proton [periplasm] + Menaquinone 8 [cytoplasm]. Cytochrome oxidase, proton pump (Menaquinol), periplasmatic, no gene assigned.
- 2 Fe2+ + proton + Nicotinamide adenine dinucleotide ⇌ 2 Fe3+ + Nicotinamide adenine dinucleotide - reduced in the cytoplasm. Fe2 NAD oxidoreductase, encoded by HPNQ1712_RS01675.
- proton + Nicotinamide adenine dinucleotide - reduced + Riboflavin → Nicotinamide adenine dinucleotide + Reduced riboflavin in the cytoplasm. flavin reductase (NAD) (EC 1.5.1.36, 1.5.1.41), encoded by HPNQ1712_RS01165.
- 4.5 proton [cytoplasm] + Nicotinamide adenine dinucleotide - reduced [cytoplasm] + Ubiquinone-8 [cytoplasm] → 3.5 proton [periplasm] + Nicotinamide adenine dinucleotide [cytoplasm] + Ubiquinol-8 [cytoplasm]. NADH dehydrogenase (ubiquinone-8 & 3.5 protons), periplasmatic, no gene assigned.